ecKmarx_batch (ecModels, model): Glycine, serine and threonine metabolism
Organism: an organism that the file does not name
91 reactions and 34 genes.

reaction | equation | compartment | EC | gene rule | PMID
3-Phospho-D-glycerate:NAD+ 2-oxidoreductase | 3-phosphoglycerate + NAD -> 3-phospho-hydroxypyruvate + H+ + NADH | cytoplasm | 1.1.1.95 | SER3 | -
3-Phosphoserine:2-oxoglutarate aminotransferase | 3-phospho-hydroxypyruvate + L-glutamate -> 2-oxoglutarate + 3-phospho-serine | cytoplasm | 2.6.1.52 | SER1 | -
Glycine:2-oxoglutarate aminotransferase | 2-oxoglutarate + L-glycine -> glyoxylate + L-glutamate | cytoplasm | 2.6.1.4, 2.6.1.44 | AGX1 | -
O-phospho-L-serine phosphohydrolase | 3-phospho-serine + H2O -> L-serine + phosphate | cytoplasm | 3.1.3.3 | SER2 | -
L-serine ammonia-lyase (arm) | L-serine -> pmet_r_0609 | cytoplasm | - | CHA1 or ILV1 or SDL1 | -
L-serine ammonia-lyase (No1) | pmet_r_0609 + 9.6787e-07 prot_W0T2K0 -> ammonium + pyruvate | cytoplasm | - | CHA1 | -
L-serine ammonia-lyase (reversible) (arm) | ammonium + pyruvate -> pmet_r_0609_REV | cytoplasm | - | CHA1 or ILV1 or SDL1 | -
L-serine ammonia-lyase (reversible) (No1) | 9.6787e-07 prot_W0T2K0 + pmet_r_0609_REV -> L-serine | cytoplasm | - | CHA1 | -
L-serine hydro-lyase (adding homocysteine; L-cystathionine-forming) (No1) | L-homocysteine + L-serine + 1.292e-05 prot_W0T7F7 -> H2O + L-cystathionine | cytoplasm | - | CYS4 | -
L-cystathionine cysteine-lyase (deaminating; 2-oxobutanoate-forming) | H2O + L-cystathionine -> 2-oxobutanoate + ammonium + L-cysteine | cytoplasm | 4.4.1.1 | CYS3 or KLMA_80406 | -
CDP-diacylglycerol:L-serine 3-phosphatidyltransferase (No1) | CDP-diacylglycerol + L-serine + 8.547e-07 prot_W0T5M1 -> CMP + phosphatidyl-L-serine | cytoplasm | - | CHO1 | -
L-serine hydro-lyase [adding 1-C-(indol-3-yl)glycerol 3-phosphate; L-tryptophan and glyceraldehyde-3-phosphate-forming] (No1) | 1-C-(indol-3-yl)glycerol 3-phosphate + L-serine + 5.76183e-06 prot_W0T8T6 -> D-glyceraldehyde 3-phosphate + H2O + L-tryptophan | cytoplasm | - | TRP5 | -
5,10-Methylenetetrahydrofolate:glycine hydroxymethyltransferase (reversible) (arm) | L-serine + THF -> pmet_r_0616_REV | cytoplasm | - | SHM1 or SHM2 | -
5,10-Methylenetetrahydrofolate:glycine hydroxymethyltransferase (reversible) (No1) | 1.8519e-05 prot_W0TF11 + pmet_r_0616_REV -> 5,10-methylenetetrahydrofolate + 2 H+ + H2O + L-glycine | cytoplasm | - | SHM1 | -
5,10-Methylenetetrahydrofolate:glycine hydroxymethyltransferase (arm) | 5,10-methylenetetrahydrofolate + 2 H+ + H2O + L-glycine -> pmet_r_0616 | cytoplasm | - | SHM1 or SHM2 | -
5,10-Methylenetetrahydrofolate:glycine hydroxymethyltransferase (No1) | pmet_r_0616 + 1.7581e-05 prot_W0TF11 -> L-serine + THF | cytoplasm | - | SHM1 | -
S-aminomethyldihydrolipoylprotein:(6S)-tetrahydrofolate aminomethyltransferase (ammonia-forming) (No1) | S(8)-aminomethyldihydrolipoylprotein + THF + 1.3291e-05 prot_W0TBW1 -> 5,10-methylenetetrahydrofolate + ammonium + dihydrolipoylprotein + H+ | cytoplasm | - | GCV1 | -
dihydrolipoylprotein:NAD+ oxidoreductase (No1) | dihydrolipoylprotein + NAD + 3.0899e-07 prot_W0TFW6 -> H+ + lipoylprotein + NADH | cytoplasm | - | LPD1 | -
glycine:lipoylprotein oxidoreductase (decarboxylating and acceptor-aminomethylating) (No1) | L-glycine + lipoylprotein + 4.5687e-05 prot_W0TBH5 -> CO2 + S(8)-aminomethyldihydrolipoylprotein | cytoplasm | - | GCV2 | -
5,10-Methylenetetrahydrofolate:glycine hydroxymethyltransferase (No2) | pmet_r_0616 + 1.7581e-05 prot_W0T6S6 -> L-serine + THF | cytoplasm | - | SHM2 | -
glycine:oxygen oxidoreductase (deaminating); | H2O + L-glycine + oxygen -> ammonium + glyoxylate + hydrogen peroxide | cytoplasm | 1.4.3.3, 1.4.3.19 | DAO1 or dao1 or dao1 | -
L-threonine acetaldehyde-lyase (glycine-forming) (reversible) | acetaldehyde + L-glycine -> L-threonine | cytoplasm | 4.1.2.5 | GLY1 or GLY1 | -
L-threonine acetaldehyde-lyase (glycine-forming) | L-threonine -> acetaldehyde + L-glycine | cytoplasm | 4.1.2.5 | GLY1 or GLY1 | -
L-Allothreonine acetaldehyde-lyase (reversible) | acetaldehyde + L-glycine -> L-allothreonine | cytoplasm | 4.1.2.5 | GLY1 or GLY1 | -
L-Allothreonine acetaldehyde-lyase | L-allothreonine -> acetaldehyde + L-glycine | cytoplasm | 4.1.2.5 | GLY1 or GLY1 | -
L-threonine ammonia-lyase (2-oxobutanoate-forming) (No1) | L-threonine + 9.6787e-07 prot_W0TDS0 -> 2-oxobutanoate + ammonium | cytoplasm | - | ILV1 | -
5,10-Methylenetetrahydrofolate:glycine hydroxymethyltransferase (reversible) (No2) | 1.8519e-05 prot_W0T6S6 + pmet_r_0616_REV -> 5,10-methylenetetrahydrofolate + 2 H+ + H2O + L-glycine | cytoplasm | - | SHM2 | -
L-serine ammonia-lyase (reversible) (No2) | 9.6787e-07 prot_W0TDS0 + pmet_r_0609_REV -> L-serine | cytoplasm | - | ILV1 | -
L-serine ammonia-lyase (reversible) (No3) | 9.6787e-07 prot_W0T6Q1 + pmet_r_0609_REV -> L-serine | cytoplasm | - | SDL1 | -
L-serine ammonia-lyase (No2) | pmet_r_0609 + 9.6787e-07 prot_W0TDS0 -> ammonium + pyruvate | cytoplasm | - | ILV1 | -
L-serine ammonia-lyase (No3) | pmet_r_0609 + 9.6787e-07 prot_W0T6Q1 -> ammonium + pyruvate | cytoplasm | - | SDL1 | -
dihydrolipoylprotein:NAD+ oxidoreductase (No1) | dihydrolipoylprotein [mitochondrion] + NAD [mitochondrion] + 3.0899e-07 prot_W0TFW6 [cytoplasm] -> H+ [mitochondrion] + lipoylprotein [mitochondrion] + NADH [mitochondrion] | several | - | LPD1 | -
ATP:L-aspartate 4-phosphotransferase (No1) | ATP + L-aspartate + 1.2237e-06 prot_W0TC56 -> 4-phospho-L-aspartate + ADP + H+ | cytoplasm | - | HOM3 | -
L-Aspartate-4-semialdehyde:NADP+ oxidoreductase (phosphorylating) | 4-phospho-L-aspartate + 2 H+ + NADPH -> L-aspartate 4-semialdehyde + NADP(+) + phosphate | cytoplasm | 1.2.1.11 | HOM2 | -
L-Homoserine:NAD+ oxidoreductase (reversible) (No1) | H+ + L-aspartate 4-semialdehyde + NADH + 1.2302e-05 prot_W0TAS9 -> L-homoserine + NAD | cytoplasm | - | HOM6 | -
ATP:L-homoserine O-phosphotransferase | ATP + L-homoserine -> ADP + H+ + O-phospho-L-homoserine | cytoplasm | 2.7.1.39 | THR1 | -
O-phospho-L-homoserine phosphate-lyase (adding water;L-threonine-forming) | H2O + O-phospho-L-homoserine -> L-threonine + phosphate | cytoplasm | 4.2.3.1 | THR4 | -
L-Homoserine:NAD+ oxidoreductase (No1) | L-homoserine + NAD + 2.7367e-05 prot_W0TAS9 -> H+ + L-aspartate 4-semialdehyde + NADH | cytoplasm | - | HOM6 | -
L-homoserine:NADP+ oxidoreductase (reversible) (No1) | H+ + L-aspartate 4-semialdehyde + NADPH + 1.2302e-05 prot_W0TAS9 -> L-homoserine + NADP(+) | cytoplasm | - | HOM6 | -
L-homoserine:NADP+ oxidoreductase (No1) | L-homoserine + NADP(+) + 2.7367e-05 prot_W0TAS9 -> H+ + L-aspartate 4-semialdehyde + NADPH | cytoplasm | - | HOM6 | -
D-Glycerate:NADP+ 2-oxidoreductase | D-glycerate + NADP(+) -> H+ + hydroxypyruvate + NADPH | cytoplasm | 1.1.1.79, 1.1.1.81 | GOR1 | -
D-Glycerate:NAD+ 2-oxidoreductase (reversible) | H+ + hydroxypyruvate + NADH -> D-glycerate + NAD | cytoplasm | 1.1.1.26, 1.1.1.29, 1.1.1.81 | GOR1 | -
D-Glycerate:NAD+ 2-oxidoreductase | D-glycerate + NAD -> H+ + hydroxypyruvate + NADH | cytoplasm | 1.1.1.26, 1.1.1.29, 1.1.1.81 | GOR1 | -
D-Glycerate:NADP+ 2-oxidoreductase (reversible) | H+ + hydroxypyruvate + NADPH -> D-glycerate + NADP(+) | cytoplasm | 1.1.1.79, 1.1.1.81 | GOR1 | -
choline[c]+NADP(+)[c]<=>betaine aldehyde[c]+H+[c]+NADPH[c] (arm) | choline + NADP(+) -> pmet_r_0641 | cytoplasm | - | ADH1 or ADH2 or ADH3 or ADH4 or ADH4a or SFA1 or adh | -
choline[c]+NADP(+)[c]<=>betaine aldehyde[c]+H+[c]+NADPH[c] (No1) | 3.1458e-06 prot_W0TBC6 + pmet_r_0641 -> betaine aldehyde + H+ + NADPH | cytoplasm | - | ADH1 | -
choline[c]+NAD[c]<=>betaine aldehyde[c]+H+[c]+NADH[c] (reversible) (arm) | betaine aldehyde + H+ + NADH -> pmet_r_0640_REV | cytoplasm | - | ADH1 or ADH2 or ADH3 or ADH4 or ADH4a or SFA1 or adh | -
choline[c]+NAD[c]<=>betaine aldehyde[c]+H+[c]+NADH[c] (reversible) (No1) | 8.0515e-06 prot_W0TBC6 + pmet_r_0640_REV -> choline + NAD | cytoplasm | - | ADH1 | -
choline[c]+NAD[c]<=>betaine aldehyde[c]+H+[c]+NADH[c] (arm) | choline + NAD -> pmet_r_0640 | cytoplasm | - | ADH1 or ADH2 or ADH3 or ADH4 or ADH4a or SFA1 or adh | -
choline[c]+NAD[c]<=>betaine aldehyde[c]+H+[c]+NADH[c] (No1) | 3.1458e-06 prot_W0TBC6 + pmet_r_0640 -> betaine aldehyde + H+ + NADH | cytoplasm | - | ADH1 | -
choline[c]+NADP(+)[c]<=>betaine aldehyde[c]+H+[c]+NADPH[c] (reversible) (arm) | betaine aldehyde + H+ + NADPH -> pmet_r_0641_REV | cytoplasm | - | ADH1 or ADH2 or ADH3 or ADH4 or ADH4a or SFA1 or adh | -
choline[c]+NADP(+)[c]<=>betaine aldehyde[c]+H+[c]+NADPH[c] (reversible) (No1) | 3.1458e-06 prot_W0TBC6 + pmet_r_0641_REV -> choline + NADP(+) | cytoplasm | - | ADH1 | -
choline[c]+NADP(+)[c]<=>betaine aldehyde[c]+H+[c]+NADPH[c] (reversible) (No2) | 3.1458e-06 prot_W0TDP8 + pmet_r_0641_REV -> choline + NADP(+) | cytoplasm | - | ADH2 | -
choline[c]+NADP(+)[c]<=>betaine aldehyde[c]+H+[c]+NADPH[c] (reversible) (No3) | 3.1458e-06 prot_W0TG45 + pmet_r_0641_REV -> choline + NADP(+) | cytoplasm | - | ADH3 | -
choline[c]+NADP(+)[c]<=>betaine aldehyde[c]+H+[c]+NADPH[c] (reversible) (No4) | 3.1458e-06 prot_W0T723 + pmet_r_0641_REV -> choline + NADP(+) | cytoplasm | - | ADH4 | -
choline[c]+NADP(+)[c]<=>betaine aldehyde[c]+H+[c]+NADPH[c] (reversible) (No5) | 3.1458e-06 prot_W0T5Y2 + pmet_r_0641_REV -> choline + NADP(+) | cytoplasm | - | ADH4a | -
choline[c]+NADP(+)[c]<=>betaine aldehyde[c]+H+[c]+NADPH[c] (reversible) (No6) | 3.1458e-06 prot_W0TFU0 + pmet_r_0641_REV -> choline + NADP(+) | cytoplasm | - | SFA1 | -
choline[c]+NADP(+)[c]<=>betaine aldehyde[c]+H+[c]+NADPH[c] (reversible) (No7) | 3.1458e-06 prot_W0TC93 + pmet_r_0641_REV -> choline + NADP(+) | cytoplasm | - | adh | -
choline[c]+NAD[c]<=>betaine aldehyde[c]+H+[c]+NADH[c] (No2) | 3.1458e-06 prot_W0TDP8 + pmet_r_0640 -> betaine aldehyde + H+ + NADH | cytoplasm | - | ADH2 | -
choline[c]+NAD[c]<=>betaine aldehyde[c]+H+[c]+NADH[c] (No3) | 3.1458e-06 prot_W0TG45 + pmet_r_0640 -> betaine aldehyde + H+ + NADH | cytoplasm | - | ADH3 | -
choline[c]+NAD[c]<=>betaine aldehyde[c]+H+[c]+NADH[c] (No4) | 3.1458e-06 prot_W0T723 + pmet_r_0640 -> betaine aldehyde + H+ + NADH | cytoplasm | - | ADH4 | -
choline[c]+NAD[c]<=>betaine aldehyde[c]+H+[c]+NADH[c] (No5) | 3.1458e-06 prot_W0T5Y2 + pmet_r_0640 -> betaine aldehyde + H+ + NADH | cytoplasm | - | ADH4a | -
choline[c]+NAD[c]<=>betaine aldehyde[c]+H+[c]+NADH[c] (No6) | 3.1458e-06 prot_W0TFU0 + pmet_r_0640 -> betaine aldehyde + H+ + NADH | cytoplasm | - | SFA1 | -
choline[c]+NAD[c]<=>betaine aldehyde[c]+H+[c]+NADH[c] (No7) | 3.1458e-06 prot_W0TC93 + pmet_r_0640 -> betaine aldehyde + H+ + NADH | cytoplasm | - | adh | -
choline[c]+NAD[c]<=>betaine aldehyde[c]+H+[c]+NADH[c] (reversible) (No2) | 8.0515e-06 prot_W0TDP8 + pmet_r_0640_REV -> choline + NAD | cytoplasm | - | ADH2 | -
choline[c]+NAD[c]<=>betaine aldehyde[c]+H+[c]+NADH[c] (reversible) (No3) | 8.0515e-06 prot_W0TG45 + pmet_r_0640_REV -> choline + NAD | cytoplasm | - | ADH3 | -
choline[c]+NAD[c]<=>betaine aldehyde[c]+H+[c]+NADH[c] (reversible) (No4) | 8.0515e-06 prot_W0T723 + pmet_r_0640_REV -> choline + NAD | cytoplasm | - | ADH4 | -
choline[c]+NAD[c]<=>betaine aldehyde[c]+H+[c]+NADH[c] (reversible) (No5) | 8.0515e-06 prot_W0T5Y2 + pmet_r_0640_REV -> choline + NAD | cytoplasm | - | ADH4a | -
choline[c]+NAD[c]<=>betaine aldehyde[c]+H+[c]+NADH[c] (reversible) (No6) | 8.0515e-06 prot_W0TFU0 + pmet_r_0640_REV -> choline + NAD | cytoplasm | - | SFA1 | -
choline[c]+NAD[c]<=>betaine aldehyde[c]+H+[c]+NADH[c] (reversible) (No7) | 8.0515e-06 prot_W0TC93 + pmet_r_0640_REV -> choline + NAD | cytoplasm | - | adh | -
choline[c]+NADP(+)[c]<=>betaine aldehyde[c]+H+[c]+NADPH[c] (No2) | 3.1458e-06 prot_W0TDP8 + pmet_r_0641 -> betaine aldehyde + H+ + NADPH | cytoplasm | - | ADH2 | -
choline[c]+NADP(+)[c]<=>betaine aldehyde[c]+H+[c]+NADPH[c] (No3) | 3.1458e-06 prot_W0TG45 + pmet_r_0641 -> betaine aldehyde + H+ + NADPH | cytoplasm | - | ADH3 | -
choline[c]+NADP(+)[c]<=>betaine aldehyde[c]+H+[c]+NADPH[c] (No4) | 3.1458e-06 prot_W0T723 + pmet_r_0641 -> betaine aldehyde + H+ + NADPH | cytoplasm | - | ADH4 | -
choline[c]+NADP(+)[c]<=>betaine aldehyde[c]+H+[c]+NADPH[c] (No5) | 3.1458e-06 prot_W0T5Y2 + pmet_r_0641 -> betaine aldehyde + H+ + NADPH | cytoplasm | - | ADH4a | -
choline[c]+NADP(+)[c]<=>betaine aldehyde[c]+H+[c]+NADPH[c] (No6) | 3.1458e-06 prot_W0TFU0 + pmet_r_0641 -> betaine aldehyde + H+ + NADPH | cytoplasm | - | SFA1 | -
choline[c]+NADP(+)[c]<=>betaine aldehyde[c]+H+[c]+NADPH[c] (No7) | 3.1458e-06 prot_W0TC93 + pmet_r_0641 -> betaine aldehyde + H+ + NADPH | cytoplasm | - | adh | -
L-threonine ammonia-lyase (2-oxobutanoate-forming) (No1) | L-threonine [mitochondrion] + 9.6787e-07 prot_W0TDS0 [cytoplasm] -> 2-oxobutanoate [mitochondrion] + ammonium [mitochondrion] | several | - | ILV1 | -
D-Glycerate:NAD+ 2-oxidoreductase | D-glycerate + NAD -> H+ + hydroxypyruvate + NADH | mitochondrion | 1.1.1.26, 1.1.1.29, 1.1.1.81 | GOR1 | -
D-Glycerate:NAD+ 2-oxidoreductase (reversible) | H+ + hydroxypyruvate + NADH -> D-glycerate + NAD | mitochondrion | 1.1.1.26, 1.1.1.29, 1.1.1.81 | GOR1 | -
succinyl-CoA:glycine C-succinyltransferase (decarboxylating) (No1) | H+ [mitochondrion] + L-glycine [mitochondrion] + succinyl-CoA [mitochondrion] + 0.00042215 prot_W0T8W7 [cytoplasm] -> 5-aminolevulinate [mitochondrion] + CO2 [mitochondrion] + CoA [mitochondrion] | several | - | HEM1 | -
5,10-Methylenetetrahydrofolate:glycine hydroxymethyltransferase (arm) | 5,10-methylenetetrahydrofolate + 2 H+ + H2O + L-glycine -> pmet_r_0617 | mitochondrion | - | SHM1 or SHM2 | -
5,10-Methylenetetrahydrofolate:glycine hydroxymethyltransferase (No1) | 1.7581e-05 prot_W0TF11 [cytoplasm] + pmet_r_0617 [mitochondrion] -> L-serine [mitochondrion] + THF [mitochondrion] | several | - | SHM1 | -
CDP-diacylglycerol:L-serine 3-phosphatidyltransferase (No1) | CDP-diacylglycerol [mitochondrion] + L-serine [mitochondrion] + 8.547e-07 prot_W0T5M1 [cytoplasm] -> CMP [mitochondrion] + phosphatidyl-L-serine [mitochondrion] | several | - | CHO1 | -
5,10-Methylenetetrahydrofolate:glycine hydroxymethyltransferase (reversible) (arm) | L-serine + THF -> pmet_r_0617_REV | mitochondrion | - | SHM1 or SHM2 | -
5,10-Methylenetetrahydrofolate:glycine hydroxymethyltransferase (reversible) (No1) | 1.8519e-05 prot_W0TF11 [cytoplasm] + pmet_r_0617_REV [mitochondrion] -> 5,10-methylenetetrahydrofolate [mitochondrion] + 2 H+ [mitochondrion] + H2O [mitochondrion] + L-glycine [mitochondrion] | several | - | SHM1 | -
5,10-Methylenetetrahydrofolate:glycine hydroxymethyltransferase (reversible) (No2) | 1.8519e-05 prot_W0T6S6 [cytoplasm] + pmet_r_0617_REV [mitochondrion] -> 5,10-methylenetetrahydrofolate [mitochondrion] + 2 H+ [mitochondrion] + H2O [mitochondrion] + L-glycine [mitochondrion] | several | - | SHM2 | -
5,10-Methylenetetrahydrofolate:glycine hydroxymethyltransferase (No2) | 1.7581e-05 prot_W0T6S6 [cytoplasm] + pmet_r_0617 [mitochondrion] -> L-serine [mitochondrion] + THF [mitochondrion] | several | - | SHM2 | -
L-Homoserine:NAD+ oxidoreductase (No1) | L-homoserine [mitochondrion] + NAD [mitochondrion] + 2.7367e-05 prot_W0TAS9 [cytoplasm] -> H+ [mitochondrion] + L-aspartate 4-semialdehyde [mitochondrion] + NADH [mitochondrion] | several | - | HOM6 | -
L-Homoserine:NAD+ oxidoreductase (reversible) (No1) | H+ [mitochondrion] + L-aspartate 4-semialdehyde [mitochondrion] + NADH [mitochondrion] + 1.2302e-05 prot_W0TAS9 [cytoplasm] -> L-homoserine [mitochondrion] + NAD [mitochondrion] | several | - | HOM6 | -
L-homoserine:NADP+ oxidoreductase (No1) | L-homoserine [mitochondrion] + NADP(+) [mitochondrion] + 2.7367e-05 prot_W0TAS9 [cytoplasm] -> H+ [mitochondrion] + L-aspartate 4-semialdehyde [mitochondrion] + NADPH [mitochondrion] | several | - | HOM6 | -
L-homoserine:NADP+ oxidoreductase (reversible) (No1) | H+ [mitochondrion] + L-aspartate 4-semialdehyde [mitochondrion] + NADPH [mitochondrion] + 1.2302e-05 prot_W0TAS9 [cytoplasm] -> L-homoserine [mitochondrion] + NADP(+) [mitochondrion] | several | - | HOM6 | -